One subsystem of filtered-Reactions.tbl (DriesClose/Validation-PaRMMoSaHN), a genome-scale metabolic model of an organism or community that the file does not name: 3 reactions and 4 genes.

reaction | equation | compartment | EC | gene rule | PMID
Acetyl-CoA:L-glutamate N-acetyltransferase | L-Glutamate + Acetyl-CoA → H+ + CoA + N-Acetyl-L-glutamate | cytosol | 2.3.1.1 | BCPNCO_12240 or BCPNCO_15425 | -
ATP:N-acetyl-L-glutamate 5-phosphotransferase | ATP + N-Acetyl-L-glutamate ⇌ ADP + n-acetylglutamyl-phosphate | cytosol | 2.7.2.8 | BCPNCO_12230 | -
N-acetyl-L-glutamate-5-semialdehyde:NADP+ 5-oxidoreductase (phosphrylating) | Phosphate + NADP + 2-Acetamido-5-oxopentanoate ⇌ H+ + NADPH + n-acetylglutamyl-phosphate | cytosol | 1.2.1.38 | BCPNCO_12235 | -

Genes: BCPNCO_12240, BCPNCO_15425, BCPNCO_12230, BCPNCO_12235

Subsystem: L-ornithine biosynthesis I